Fatty acid elongation in Pseudomonas aeruginosa PAO1
Subsystem of Pseudomonas_aeruginosa_PAO1_SEED_model (cdanielmachado/carveme_paper), a genome-scale metabolic model of Pseudomonas aeruginosa PAO1. It holds 19 reactions and 30 genes.
The model file names no subsystems; reactions are grouped by the subsystem or pathway that their identifiers have in BiGG, VMH, KEGG or MetaCyc, so a group may be only a fragment of its pathway.

- NAD + (S)-3-Hydroxyhexadecanoyl-CoA <-> NADH + H+ + 3-Oxopalmitoyl-CoA in the cytosol_0. (S)-3-Hydroxyhexadecanoyl-CoA:NAD+ oxidoreductase (EC 1.1.1.211, 1.1.1.35), encoded by ((PA5188 or PA1628 or PA1628 or PA3590 or faoA or PA2554 or PA5188 or cdhA or PA1737 or PA1737) and (PA0745 or PA1737)) or (PA5188 or PA1628 or PA1628 or PA2554 or PA3590 or faoA or PA5188 or cdhA or PA1737 or PA1737).
- Acetyl-CoA + Myristoyl-CoA <-> CoA + 3-Oxopalmitoyl-CoA in the cytosol_0. myristoyl-CoA:acetylCoA C-myristoyltransferase (EC 2.3.1.155, 2.3.1.16), encoded by foaB or PA3454 or PA4785 or PA3925 or PA2940 or PA1736 or PA2553 or atoB or foaB.
- Acetyl-CoA + Hexanoyl-CoA <-> CoA + 3-Oxooctanoyl-CoA in the cytosol_0. Hexanoyl-CoA:acetyl-CoA C-acyltransferase (EC 2.3.1.16), encoded by PA3925 or PA2940 or PA1736 or PA4785 or PA3454 or foaB or atoB or foaB or PA2553.
- NAD + (S)-Hydroxyoctanoyl-CoA <-> NADH + H+ + 3-Oxooctanoyl-CoA in the cytosol_0. (S)-Hydroxyoctanoyl-CoA:NAD+ oxidoreductase (EC 1.1.1.211, 1.1.1.35), encoded by ((PA1737 or PA0745) and (PA1628 or PA1628 or PA5188 or PA3590 or PA2554 or faoA or cdhA or PA5188 or PA1737 or PA1737)) or (faoA or PA3590 or PA2554 or PA5188 or PA1628 or PA1628 or PA1737 or PA1737 or PA5188 or cdhA).
- (S)-Hydroxydecanoyl-CoA <-> H2O + (2E)-Decenoyl-CoA in the cytosol_0. (S)-Hydroxydecanoyl-CoA hydro-lyase (EC 4.2.1.17, 4.2.1.74), encoded by PA4980 or PA0744 or PA4980 or PA1821 or PA3426 or PA5188 or PA1240 or PA2841 or PA1748 or PA3591 or PA0745 or PA1629 or PA2767 or PA1240 or faoA or PA2841 or PA4330 or PA2767 or PA4330 or PA1021 or PA3426.
- (S)-3-Hydroxydodecanoyl-CoA <-> H2O + (2E)-Dodecenoyl-CoA in the cytosol_0. (S)-3-Hydroxydodecanoyl-CoA hydro-lyase (EC 4.2.1.17, 4.2.1.74), encoded by PA4980 or PA3426 or PA1821 or PA5188 or PA1240 or PA4980 or PA0744 or PA1748 or PA2841 or PA3591 or PA0745 or PA2841 or PA4330 or PA2767 or PA4330 or PA1021 or PA3426 or PA2767 or PA1629 or PA1240 or faoA.
- NAD + (S)-3-Hydroxytetradecanoyl-CoA <-> NADH + H+ + 3-Oxotetradecanoyl-CoA in the cytosol_0. (S)-3-Hydroxytetradecanoyl-CoA:NAD+ oxidoreductase (EC 1.1.1.211, 1.1.1.35), encoded by ((PA1737 or PA0745) and (PA5188 or PA1628 or PA1628 or PA2554 or PA3590 or faoA or PA5188 or cdhA or PA1737 or PA1737)) or (PA2554 or PA3590 or faoA or PA1628 or PA1628 or PA5188 or PA1737 or PA1737 or cdhA or PA5188).
- Acetyl-CoA + Lauroyl-CoA <-> CoA + 3-Oxotetradecanoyl-CoA in the cytosol_0. Lauroyl-CoA:acetyl-CoA C-acyltransferase (EC 2.3.1.16), encoded by foaB or PA4785 or PA3454 or PA2940 or PA3925 or PA1736 or PA2553 or atoB or foaB.
- (S)-3-Hydroxyhexadecanoyl-CoA <-> H2O + (2E)-Hexadecenoyl-CoA in the cytosol_0. (S)-3-Hydroxyhexadecanoyl-CoA hydro-lyase (EC 4.2.1.17, 4.2.1.74), encoded by PA1240 or PA5188 or PA3426 or PA1821 or PA4980 or PA0744 or PA4980 or PA1748 or PA2841 or PA0745 or PA3591 or PA3426 or PA1021 or PA4330 or PA4330 or PA2767 or PA2841 or faoA or PA1240 or PA1629 or PA2767.
- NAD + (S)-Hydroxydecanoyl-CoA <-> NADH + H+ + 3-Oxodecanoyl-CoA in the cytosol_0. (S)-Hydroxydecanoyl-CoA:NAD+ oxidoreductase (EC 1.1.1.211, 1.1.1.35), encoded by ((PA1737 or PA0745) and (PA5188 or PA1628 or PA1628 or PA3590 or PA2554 or faoA or PA5188 or cdhA or PA1737 or PA1737)) or (PA3590 or faoA or PA2554 or PA5188 or PA1628 or PA1628 or PA1737 or PA1737 or PA5188 or cdhA).
- Acetyl-CoA + Octanoyl-CoA <-> CoA + 3-Oxodecanoyl-CoA in the cytosol_0. Octanoyl-CoA:acetyl-CoA C-acyltransferase (EC 2.3.1.16), encoded by PA3925 or PA2940 or PA1736 or PA4785 or PA3454 or foaB or atoB or foaB or PA2553.
- (S)-Hydroxyoctanoyl-CoA <-> H2O + (2E)-Octenoyl-CoA in the cytosol_0. (S)-Hydroxyoctanoyl-CoA hydro-lyase (EC 4.2.1.17, 4.2.1.74), encoded by PA4980 or PA0744 or PA3426 or PA1821 or PA4980 or PA1240 or PA5188 or PA2841 or PA1748 or PA0745 or PA3591 or PA2767 or PA1629 or faoA or PA1240 or PA4330 or PA2767 or PA2841 or PA1021 or PA3426 or PA4330.
- Acetyl-CoA + Decanoyl-CoA <-> CoA + 3-Oxododecanoyl-CoA in the cytosol_0. Decanoyl-CoA:acetyl-CoA C-acyltransferase (EC 2.3.1.16), encoded by PA2553 or foaB or atoB or PA3454 or PA4785 or foaB or PA1736 or PA3925 or PA2940.
- NAD + (S)-3-Hydroxydodecanoyl-CoA <-> NADH + H+ + 3-Oxododecanoyl-CoA in the cytosol_0. (S)-3-Hydroxydodecanoyl-CoA:NAD+ oxidoreductase (EC 1.1.1.211, 1.1.1.35), encoded by ((PA1737 or PA1737 or PA5188 or cdhA or PA2554 or PA3590 or faoA or PA5188 or PA1628 or PA1628) and (PA1737 or PA0745)) or (cdhA or PA5188 or PA1737 or PA1737 or PA1628 or PA1628 or PA5188 or faoA or PA3590 or PA2554).
- NAD + (S)-3-Hydroxyacyl-CoA <-> NADH + H+ + 3-Oxoacyl-CoA in the cytosol_0. (3S)-3-Hydroxyacyl-CoA:NAD+ oxidoreductase (EC 1.1.1.-, 1.1.1.211, 1.1.1.35), encoded by faoA or PA3590 or PA2554 or PA1628 or PA1628 or PA5188 or PA1737 or PA1737 or cdhA or PA5188.
- NAD + (S)-Hydroxyhexanoyl-CoA <-> NADH + H+ + 3-Oxohexanoyl-CoA in the cytosol_0. (S)-Hydroxyhexanoyl-CoA:NAD+ oxidoreductase (EC 1.1.1.211, 1.1.1.35), encoded by ((PA3590 or faoA or PA2554 or PA5188 or PA1628 or PA1628 or PA1737 or PA1737 or PA5188 or cdhA) and (PA1737 or PA0745)) or (PA1737 or PA1737 or PA5188 or cdhA or faoA or PA3590 or PA2554 or PA5188 or PA1628 or PA1628).
- Acetyl-CoA + Butyryl-CoA <-> CoA + 3-Oxohexanoyl-CoA in the cytosol_0. butanoyl CoA acetyl CoA C butanoyltransferase (EC 2.3.1.16, 2.3.1.9), encoded by (PA1736 or PA3925 or PA2940 or foaB or PA3454 or PA4785 or foaB or atoB or PA2553) or (foaB or PA2553 or PA3589 or PA1736 or PA2940 or PA4785 or PA3925 or atoB or PA3589 or PA1736 or PA1016 or PA4785 or PA3454).
- (S)-3-Hydroxytetradecanoyl-CoA <-> H2O + (2E)-Tetradecenoyl-CoA in the cytosol_0. (S)-3-Hydroxytetradecanoyl-CoA hydro-lyase (EC 4.2.1.17, 4.2.1.74), encoded by PA0745 or PA3591 or faoA or PA1240 or PA2767 or PA1629 or PA3426 or PA1021 or PA4330 or PA2767 or PA4330 or PA2841 or PA0744 or PA4980 or PA1240 or PA5188 or PA3426 or PA1821 or PA4980 or PA2841 or PA1748.
- (S)-Hydroxyhexanoyl-CoA -> (2E)-Hexenoyl-CoA + H2O in the cytosol_0. (S)-Hydroxyhexanoyl-CoA hydro-lyase (EC 4.2.1.-, 4.2.1.17, 4.2.1.74), encoded by unknown gene.